1316408.3 (emmamglass/PATHGENN): Porphyrin and chlorophyll metabolism
Organism: Streptococcus sp. HSISM1
10 reactions and 15 genes.
The model file names no subsystems; reactions are grouped by the subsystem or pathway that their identifiers have in BiGG, VMH, KEGG or MetaCyc, so a group may be only a fragment of its pathway.
The model names genes by KEGG entries, such as kal:KALB_1452. These are probably homologs, not this organism's own genes.

1. Anaerobic Cobalt Chelatase (rxn37661_c), EC 4.99.1.3
   Co2+ + Sirohydrochlorin <-> Cobalt-precorrin 2 + 2 H+  (cytosol)
   Genes: kal:KALB_1452

2. Hydroxymethylbilane hydro-lyase(cyclizing) (rxn31104_c), EC 4.2.1.75
   Hydroxymethylbilane <-> UroporphyrinogenIII + H2O  (cytosol)
   Genes: tvu:AB849_013105

3. Uroporphyrinogen Methyltransferase (rxn35413_c), EC 2.1.1.107
   2 S-Adenosyl-L-methionine + UroporphyrinogenIII <-> Precorrin 2 + 2 S-Adenosyl-homocysteine + H+  (cytosol)
   Genes: tvu:AB849_013105

4. S-Adenosyl-L-Methionine:Cobalt-Precorrin-5B (C1)-Methyltransferase (rxn07587_c), EC 2.1.1.195
   Cobalt-precorrin 5B + S-Adenosyl-L-methionine <-> Cobalt-precorrin 6 + S-Adenosyl-homocysteine + H+  (cytosol)
   Genes: fpr:FP2_02770 or pth:PTH_0951 or fpra:CG447_11805 or fpa:FPR_29210

5. Uroporphyrinogen Iii Decarboxylase (rxn27432_c), EC 4.1.1.37
   4 H+ + UroporphyrinogenIII -> CoproporphyrinogenIII + 4 CO2  (cytosol)
   Genes: scp:HMPREF0833_11734 or sig:N596_08835

6. Coproporphyrinogen-Iii:S-Adenosyl-L-Methionine Oxidoreductase(Decarboxylating) (rxn32318_c), EC 1.3.98.3, 1.3.99.22
   2 S-Adenosyl-L-methionine + CoproporphyrinogenIII <-> ProtoporphyrinogenIX + 2 5'-Deoxyadenosine + 2 CO2 + 2 L-Methionine  (cytosol)
   Genes: grl:LPB144_08830 or bwh:A9C19_05950 or csr:Cspa_c34350

7. RXN-10642 (rxn35415_c), EC 4.1.1.37
   UroporphyrinogenI + 4 H+ -> CoproporphyrinogenI + 4 CO2  (cytosol)
   Genes: scp:HMPREF0833_11734 or sig:N596_08835

8. adenosylcobyric acid synthase (glutamine-hydrolysing) (rxn03540_c), EC 6.3.5.10
   Adenosyl cobyrinate diamide + 4 H2O + 4 ATP + 4 L-Glutamine <-> Adenosylcobyric acid + 4 ADP + 4 Phosphate + 4 L-Glutamate + 4 H+  (cytosol)
   Genes: mru:mru_1638

9. CobT (rxn38087_c), EC 2.4.2.21
   Dimethylbenzimidazole + Nicotinate ribonucleotide <-> H+ + Niacin + alpha-Ribazole 5'-phosphate  (cytosol)
   Genes: bpsa:BBU_1201

10. alpha-ribazole 5-phosphate phosphatase (rxn03150_c), EC 3.1.3.73
   alpha-Ribazole 5'-phosphate + H2O -> alpha-Ribazole + Phosphate  (cytosol)
   Genes: bpro:PMF13cell1_03450 or thep:DYI95_010310